biotin-carboxyl carrier protein assembly in Diaphorobacter nitroreducens
Subsystem of Diaphorobacter-nitroreducens (paromita98/RECONSTRUCTION-OF-GENOME-SCALE-METABOLIC-MODEL), a genome-scale metabolic model of Diaphorobacter nitroreducens. It holds 6 reactions and 6 genes.

reaction | equation | compartment | EC | gene rule | PMID
Acetyl-CoA carbon-dioxide ligase | Acetyl-CoA + carboxybiotin => Malonyl-CoA + BIOT | cytosol | 2.1.3.15 | NZ_CP016278_1_181533_180691 and NZ_CP016278_1_599699_600649 | -
Biotin:CoA ligase (AMP-forming) | ATP + BIOT => PPi + Biotinyl-5-AMP | cytosol | 6.3.4.15 | - | -
Biotinyl-5'-AMP:apo-[carboxylase] ligase (AMP-forming) | Biotinyl-5-AMP + Apo-[carboxylase] => H+ + AMP + Holo-[carboxylase] | cytosol | 6.3.4.15 | - | -
biotin-carboxyl-carrier-protein:carbon-dioxide ligase (ADP-forming) | ATP + H2CO3 + Holo-[carboxylase] => Phosphate + H+ + ADP + Carboxybiotin-carboxyl-carrier protein | cytosol | 6.3.4.14 | NZ_CP016278_1_1068720_1066675 or NZ_CP016278_1_3328659_3327322 or NZ_CP016278_1_3749936_3751969 or NZ_CP016278_1_3859134_3860471 | -
Acetyl-CoA:carbon-dioxide ligase (ADP-forming) | Acetyl-CoA + Carboxybiotin-carboxyl-carrier protein => Malonyl-CoA + Holo-[carboxylase] | cytosol | 2.1.3.15 | NZ_CP016278_1_181533_180691 and NZ_CP016278_1_599699_600649 | -
Biotin:apo-[acetyl-CoA:carbondioxide ligase (ADP-forming)] ligase (AMP-forming) | ATP + BIOT + Apo-[acetyl-CoA carboxylase] => PPi + H+ + AMP + Holo-[acetyl-CoA carboxylase] | cytosol | 6.3.4.15 | - | -

Genes: NZ_CP016278_1_181533_180691, NZ_CP016278_1_599699_600649, NZ_CP016278_1_1068720_1066675, NZ_CP016278_1_3328659_3327322, NZ_CP016278_1_3749936_3751969, NZ_CP016278_1_3859134_3860471